model (segrelab/GEM-atcc27126), a genome-scale metabolic model of an organism or community that the file does not name: subsystems with one or two reactions
The model file names no subsystems; reactions are grouped by the subsystem or pathway that their identifiers have in BiGG, VMH, KEGG or MetaCyc, so a group may be only a fragment of its pathway.

Biosynthesis of siderophore group nonribosomal peptides
1. Isochorismate pyruvate-hydrolase, EC 3.3.2.1
   H2O + Isochorismate => Pyruvate + 2,3-Dihydroxy-2,3-dihydrobenzoate  (cytosol)
   Genes: MASE_RS11785 and MASE_RS11780

Amino Acid Metabolism
1. aminopeptidase, EC 3.4.13.18
   H2O + gly-asp-L <=> Glycine + L-Aspartate  (cytosol)
   Genes: MASE_RS04390 or MASE_RS15070 or (MASE_RS11360 and MASE_RS09610) or MASE_RS07665 or MASE_RS17300 or MASE_RS07665
2. methionyl aminopeptidase
   H2O + gly-glu-L <=> L-Glutamate + Glycine  (cytosol)
   Genes: MASE_RS04390 or MASE_RS15070 or (MASE_RS11360 and MASE_RS09610) or MASE_RS07665 or MASE_RS17300 or MASE_RS07665

glycerol-3-phosphate to cytochrome bo oxidase electron transfer
1. sn-glycerol 3-phosphate:ubiquinone-8 oxidoreductase, EC 1.1.99.5, 1.1.5.3
   Glycerol-3-phosphate + Ubiquinone-8 => Glycerone-phosphate + Ubiquinol-8  (cytosol)
   Genes: MASE_RS00945
2. anaerobic glycerol-3-phosphate dehydrogenase, EC 1.1.99.5, 1.1.5.3
   Glycerol-3-phosphate + 2-Demethylmenaquinone 8 => Glycerone-phosphate + 2-Demethylmenaquinol 8  (cytosol)
   Genes: MASE_RS00945

superpathway of (Kdo)2-lipid A biosynthesis
1. D-arabinose-5-phosphate aldose-ketose-isomerase, EC 5.3.1.13
   D-Arabinose5-phosphate <=> D-Ribulose5-phosphate  (cytosol)
   Genes: MASE_RS16675 and MASE_RS03360

(aminomethyl)phosphonate degradation
1. diphosphate phosphohydrolase, EC 3.6.1.1
   H2O + PPi => 2 Phosphate + H+  (cytosol)
   Genes: MASE_RS00810

Valine, leucine, and isoleucine metabolism
1. 3-Hydroxy-2-methylpropanoate:NAD+ oxidoreductase, EC 1.1.1.31
   NAD + 3-Hydroxyisobutyrate <=> NADH + H+ + 3-Oxo-2-methylpropanoate  (cytosol)
   Genes: MASE_RS15535 or MASE_RS02430 or MASE_RS01350 or MASE_RS06555
2. 2-Methyl-3-oxopropanoate:NAD+ oxidoreductase (CoA-propanoylating), EC 1.2.1.27
   NAD + CoA + 3-Oxo-2-methylpropanoate <=> NADH + CO2 + Propionyl-CoA  (cytosol)
   Genes: MASE_RS15530

Transport, Outer Membrane
1. copper transport out via proton antiport
   Cu2+ [cytosol] + H+ [extracellular space] => Cu2+ [extracellular space] + H+ [cytosol]
   Genes: MASE_RS14220 and MASE_RS14210 and MASE_RS14215

Taurine and hypotaurine metabolism
1. ATP:acetate phosphotransferase, EC 2.7.2.15, 2.7.2.1
   ATP + Acetate <=> ADP + Acetylphosphate  (cytosol)
   Genes: MASE_RS06695
2. acetyl-CoA:phosphate acetyltransferase, EC 2.3.1.8
   Phosphate + Acetyl-CoA <=> CoA + Acetylphosphate  (cytosol)
   Genes: MASE_RS06700

2-deoxy-D-glucose 6-phosphate degradation
1. 2-deoxy-D-gluconate 3-dehydrogenase, EC 1.1.1.125
   NAD + 2-Deoxy-D-gluconate <=> NADH + H+ + 3-Dehydro-2-deoxy-D-gluconate  (cytosol)
   Genes: MASE_RS11255

Purine and Pyrimidine Biosynthesis
1. dihydroorotic acid (menaquinone-8), EC 1.3.3.1
   S-Dihydroorotate + Menaquinone 8 => Orotate + Menaquinol 8  (cytosol)
   Genes: MASE_RS09645
2. guanylate kinase (GMP:dATP)
   H+ + dATP + GMP <=> GDP + dADP  (cytosol)
   Genes: MASE_RS00515

sporopollenin precursors biosynthesis
1. lauroyl-CoA hydrolase, EC 3.1.2.2
   H2O + Lauroyl-CoA => CoA + H+ + ddca  (cytosol)
   Genes: MASE_RS09560

Selenoamino acid metabolism
1. ATP:L-selenomethione S-adenosyltransferase, EC 2.5.1.6
   H2O + ATP + Selenomethionine => Phosphate + PPi + H+ + Se-Adenosylselenomethionine  (cytosol)
   Genes: MASE_RS03535

Cyanoamino acid metabolism
1. (5-Glutamyl)-peptide:amino-acid 5-glutamyltransferase, EC 2.3.2.2
   L-Glutamate + L-3-Cyanoalanine <=> H2O + gamma-Glutamyl-beta-cyanoalanine  (cytosol)
   Genes: MASE_RS02145 and MASE_RS01570 and MASE_RS10450 and MASE_RS07245

Steroid hormone biosynthesis
1. Estrone 3-sulfate sulfohydrolase, EC 3.1.6.1, 3.1.6.2
   H2O + Estrone 3-sulfate <=> Sulfate + H+ + Estrone  (cytosol)
   Genes: MASE_RS16745

glycerol degradation I
1. glycerol transport in/out via diffusion reversible
   Glycerol [cytosol] <=> Glycerol [extracellular space]
   Genes: MASE_RS15245

Teichoic acid biosynthesis
1. trans-hexaprenyltranstransferase, EC 2.5.1.30, 2.5.1.-
   Isopentenyldiphosphate + all-trans-Hexaprenyl diphosphate => PPi + H+ + all-trans-Heptaprenyl diphosphate  (cytosol)
   Genes: MASE_RS02330

superpathway of phospholipid biosynthesis I (bacteria)
1. acyl-CoA:sn-glycerol-3-phosphate 1-O-acyltransferase, EC 2.3.1.15
   Glycerol-3-phosphate + Octadecanoyl-CoA [c0] => CoA + 1-octadecanoyl-sn-glycerol 3-phosphate  (cytosol)
   Genes: MASE_RS19335

Peptidoglycan Metabolism
1. Undecaprenyl-diphospho-N-acetylmuramoyl-(N-acetylglucosamine)-, EC 6.3.1.2
   ATP + NH3 + Undecaprenyl-diphospho-N-acetylmuramoyl-(N-acetylglucosamine)-L-alanyl-D-glutamyl-L-lysyl-D-alanyl-D-alanine => ADP + Phosphate + H+ + Undecaprenyl-diphospho-N-acetylmuramoyl-(N-acetylglucosamine)-L-alanyl-D-glutaminyl-L-lysyl-D-alanyl-D-alanine  (cytosol)
   Genes: MASE_RS14995

Aminobenzoate degradation
1. Acylamide aminohydrolase, EC 3.5.1.4
   H2O + Benzamide => NH3 + Benzoate  (cytosol)
   Genes: MASE_RS17660
2. 4-Nitrophenyl phosphate phosphohydrolase, EC 3.1.3.41, 3.1.3.1, 3.1.3.2
   H2O + 4-Nitrophenyl phosphate => Phosphate + PNP  (cytosol)
   Genes: MASE_RS11245 or MASE_RS13010 or MASE_RS14325 or MASE_RS16905

1,3-propanediol biosynthesis (engineered)
1. D-glucose transport in via proton symport
   D-Glucose [extracellular space] + H+ [extracellular space] => D-Glucose [cytosol] + H+ [cytosol]
   Genes: MASE_RS14870

Carbon fixation pathways in prokaryotes
1. propanoyl-CoA:NADP+ 2-oxidoreductase, EC 1.3.1.-, 1.3.1.84
   NADPH + Acrylyl-CoA <=> NADP + Propionyl-CoA  (cytosol)
   Genes: MASE_RS11570
2. Succinate:(acceptor) oxidoreductase, EC 1.3.99.1
   FAD + Succinate + H+ => Fumarate + FADH2  (cytosol)
   Genes: MASE_RS09095 and MASE_RS09090 and MASE_RS09100 and MASE_RS09105

Anaplerotic Reactions
1. Triphosphate phosphohydrolase, EC 3.6.1.1, 3.6.1.25
   H2O + Triphosphate => Phosphate + PPi + 2 H+  (cytosol)
   Genes: MASE_RS02475

Murein Biosynthesis
1. murein D,D-carboxypeptidase (murein5p4p) (periplasm), EC 3.4.16.4
   H2O + two linked disacharide pentapeptide and tetrapeptide murein units (uncrosslinked, middle of chain) <=> D-Alanine + two linked disacharide tetrapeptide murein units (uncrosslinked, middle of chain)  (cytosol)
   Genes: MASE_RS08605 and MASE_RS08895
2. murein D,D-carboxypeptidase (murein5px4p) (periplasm), EC 3.4.16.4
   H2O + two disacharide linked murein units, pentapeptide crosslinked tetrapeptide (A2pm->D-ala) (middle of chain) <=> D-Alanine + two disacharide linked murein units, tetrapeptide corsslinked tetrapeptide (A2pm->D-ala) (middle of chain)  (cytosol)
   Genes: MASE_RS08605 and MASE_RS08895

superoxide radicals degradation
1. Superoxide:superoxide oxidoreductase, EC 1.15.1.1
   O2 + H2O2 => 2 H+ + 2 O2-  (cytosol)
   Genes: MASE_RS05525 or MASE_RS14415

superpathway of chorismate metabolism
1. GTP 7,8-8,9-dihydrolase, EC 3.5.4.16
   H2O + GTP => Formate + H+ + 7,8-Dihydroneopterin 3'-triphosphate  (cytosol)
   Genes: MASE_RS17645 or MASE_RS18175

Respiration
1. polyphosphate kinase, EC 2.7.4.1
   ATP + Phosphate <=> ADP + PPi  (cytosol)
   Genes: MASE_RS03615

rubber biosynthesis
1. Farnesyl diphosphate:Isopentenyl diphosphate farnesyl cistransferase, EC 2.5.1.-
   Isopentenyldiphosphate + Farnesyldiphosphate => PPi + H+ + trans,trans,cis-Geranylgeranyl diphosphate  (cytosol)
   Genes: MASE_RS04415

glycerol degradation V
1. Phosphoenolpyruvate:glycerone phosphotransferase, EC 2.7.1.121
   Phosphoenolpyruvate + Glycerone <=> Pyruvate + Glycerone-phosphate  (cytosol)
   Genes: MASE_RS03315

D-Glutamine and D-glutamate metabolism
1. UDP-N-acetylmuramate:L-alanine ligase (ADP-forming), EC 6.3.2.8
   ATP + L-Alanine + UDP-MurNAc => ADP + Phosphate + H+ + UDP-N-acetylmuramoyl-L-alanine  (cytosol)
   Genes: MASE_RS14140
2. UDP-N-acetylmuramoyl-L-alanine:D-glutamate ligase(ADP-forming), EC 6.3.2.9
   ATP + D-Glutamate + UDP-N-acetylmuramoyl-L-alanine => ADP + Phosphate + H+ + UDP-N-acetylmuramoyl-L-alanyl-D-glutamate  (cytosol)
   Genes: MASE_RS14155

formaldehyde oxidation II (glutathione-dependent)
1. S-(hydroxymethyl)glutathione:NADP+ oxidoreductase, EC 1.1.1.284
   NADP + S-(Hydroxymethyl)glutathione <=> NADPH + H+ + S-Formylglutathione  (cytosol)
   Genes: MASE_RS14505

heterolactic fermentation
1. rxn11040, EC 1.1.1.343, 1.1.1.44
   NAD + 6-Phospho-D-gluconate => NADH + CO2 + D-Ribulose5-phosphate  (cytosol)
   Genes: MASE_RS11125

Geraniol degradation
1. 3-hydroxy-3-(4-methylpent-3-en-1-yl)glutaryl-CoA acetate-lyase (7-methyl-3-oxooct-6-enoyl-CoA-forming), EC 4.1.3.26, 4.1.3.4
   3-Hydroxy-3-(4-methylpent-3-en-1-yl)glutaryl-CoA <=> Acetate + 7-Methyl-3-oxo-6-octenoyl-CoA  (cytosol)
   Genes: MASE_RS07600
2. Geranoyl-CoA:carbon-dioxide ligase (ADP-forming), EC 6.4.1.5
   ATP + H2CO3 + Geranoyl-CoA => ADP + Phosphate + H+ + Isohexenyl-glutaconyl-CoA  (cytosol)
   Genes: MASE_RS03105

adenosylcobalamin biosynthesis II (aerobic)
1. S-adenosyl-L-methionine:uroporphyrinogen-III C-methyltransferase, EC 2.1.1.107
   S-Adenosyl-L-methionine + UroporphyrinogenIII <=> S-Adenosyl-homocysteine + H+ + Precorrin 1  (cytosol)
   Genes: MASE_RS02780 and MASE_RS02595
2. S-adenosyl-L-methionine:precorrin-1 C-methyltransferase, EC 2.1.1.107
   S-Adenosyl-L-methionine + Precorrin 1 <=> S-Adenosyl-homocysteine + Precorrin 2  (cytosol)
   Genes: MASE_RS02780 and MASE_RS02595

superpathway of methylglyoxal degradation
1. D-lactate dehydrogenase, EC 1.1.5.-, 1.1.-.-, 1.1.2.4
   D-Lactate + Ubiquinone-8 => Pyruvate + Ubiquinol-8  (cytosol)
   Genes: MASE_RS12260 and MASE_RS15565 and MASE_RS09235

aerobic respiration I (cytochrome c)
1. dihydronicotinamide adenine dinucleotide-coenzyme Q reductase, EC 1.6.5.3, 1.6.5.9, 1.6.5.2
   NADH + H+ + Ubiquinone-8 => NAD + Ubiquinol-8  (cytosol)
   Genes: MASE_RS18310 or (MASE_RS07720 and MASE_RS18340)

Biosynthesis of unsaturated fatty acids
1. Stearoyl-CoA hydrolase, EC 3.1.2.2
   H2O + Octadecanoyl-CoA [c0] => CoA + H+ + ocdca  (cytosol)
   Genes: MASE_RS09560

ophiobolin F biosynthesis
1. geranylgeranyl-diphosphate:isopentenyl-diphosphate transtransferase, EC 2.5.1.81
   Isopentenyldiphosphate + Geranylgeranyl diphosphate => PPi + H+ + pendp  (cytosol)
   Genes: MASE_RS02330

enterobacterial common antigen biosynthesis
1. UDP-N-acetyl-D-glucosamine:undecaprenyl-phosphate N-acetyl-D-glucosamine phosphotransferase, EC 2.7.8.33
   UDP-N-acetylglucosamine + Undecaprenylphosphate <=> UMP + Undecaprenyl diphospho N-acetyl-glucosamine  (cytosol)
   Genes: MASE_RS04280

phenylmercury acetate degradation
1. Hg:NADP+ oxidoreductase, EC 1.16.1.1
   NADP + Hg <=> NADPH + H+ + Hg2+  (cytosol)
   Genes: MASE_RS08265

Quinone Biosynthesis
1. PPTT, EC 2.5.1.33, 2.5.1.-
   Isopentenyldiphosphate + pendp => PPi + H+ + all-trans-Hexaprenyl diphosphate  (cytosol)
   Genes: MASE_RS02330

long-chain fatty acid activation
1. acyl-coenzyme A ligase, EC 6.2.1.3
   ATP + CoA + ocdca => PPi + AMP + H+ + Octadecanoyl-CoA [c0]  (cytosol)
   Genes: MASE_RS10945 or MASE_RS11950 or MASE_RS03070 or MASE_RS15710 or MASE_RS09360
2. acyl-coenzyme A ligase, EC 6.2.1.3
   ATP + CoA + Myristic acid => PPi + AMP + H+ + Myristoyl-CoA  (cytosol)
   Genes: MASE_RS10945 or MASE_RS11950 or MASE_RS03070 or MASE_RS15710 or MASE_RS09360

L-valine degradation I
1. isobutyryl-CoA dehydrogenase, EC 1.3.8.-
   FADH2 + Methacrylyl-CoA <=> FAD + H+ + Isobutyryl-CoA  (cytosol)
   Genes: MASE_RS09255

Styrene degradation
1. AMID5, EC 3.5.1.4
   H2O + Acrylamide => NH3 + Acrylate  (cytosol)
   Genes: MASE_RS17660

Nucleotide Metabolism
1. adenylate kinase (Inorganic triphosphate)
   AMP + Triphosphate <=> ADP + PPi  (cytosol)
   Genes: MASE_RS12140

superpathway of histidine, purine, and pyrimidine biosynthesis
1. (S)-dihydroorotate:quinone oxidoreductase, EC 1.3.5.2, 1.3.3.1
   S-Dihydroorotate + Ubiquinone-8 => Orotate + Ubiquinol-8  (cytosol)
   Genes: MASE_RS09645

Other Amino Acid Metabolism
1. Acetamide amidohydrolase, EC 3.5.1.4
   H2O + Acetamide => NH3 + Acetate  (cytosol)
   Genes: MASE_RS17660

9-decynoate biosynthesis
1. acyl-[acyl-carrier-protein] synthetase  (n-C10:0), EC 6.2.1.20
   ATP + Decanoate + ACP => PPi + AMP + H+ + Decanoyl-ACP  (cytosol)
   Genes: MASE_RS09725 and MASE_RS07920

Cofactor and Prosthetic Group Metabolism
1. hydrogen peroxide reductase (thioredoxin), EC 1.11.1.-
   H2O2 + trdrd => 2 H2O + trdox  (cytosol)
   Genes: MASE_RS10210

sedoheptulose bisphosphate bypass
1. ATP:Sedoheptulose 7-phosphate 1-phosphotransferase, EC 2.7.1.11
   ATP + Sedoheptulose7-phosphate => ADP + H+ + Sedoheptulose 1,7-bisphosphate  (cytosol)
   Genes: MASE_RS09415

pentose phosphate pathway (oxidative branch) I
1. D-glucose-6-phosphate:NADP+ 1-oxidoreductase, EC 1.1.1.363, 1.1.1.49
   NADP + D-glucose-6-phosphate => NADPH + H+ + 6-phospho-D-glucono-1-5-lactone  (cytosol)
   Genes: MASE_RS11175

beta-alanine biosynthesis II
1. Propanoate:CoA ligase (AMP-forming), EC 6.2.1.17, 6.2.1.1
   ATP + CoA + Propionate => PPi + AMP + H+ + Propionyl-CoA  (cytosol)
   Genes: MASE_RS06635

Fatty acid activation
1. fatty-acid--CoA ligase (octadecenoate)
   ATP + CoA + (11Z)-Octadecenoate [c0] => PPi + AMP + Octadecenoyl-CoA  (cytosol)
   Genes: MASE_RS10945 or MASE_RS11950 or MASE_RS03070 or MASE_RS15710 or MASE_RS09360

thiazole biosynthesis II (aerobic bacteria)
1. thiazole synthase, EC 2.8.1.7, 2.7.7.73, 2.8.1.10
   1-deoxy-D-xylulose5-phosphate + Iminoglycine + ATP + L-Cysteine + Reducedferredoxin => 2 H2O + (2R,5Z)-4-methyl-5-[2-(phosphonatooxy)ethylidene]-2,5-dihydro-1,3-thiazole-2-carboxylate + PPi + AMP + L-Alanine + Oxidizedferredoxin  (cytosol)
   Genes: MASE_RS00460 and MASE_RS00470

cytidylyl molybdenum cofactor biosynthesis
1. molybdenum cofactor cytidylyltransferase, EC 2.7.7.76
   CTP + Mo-molybdopterin <=> PPi + MCD  (cytosol)
   Genes: MASE_RS10335

superpathway of branched chain amino acid biosynthesis
1. (R)-2,3-Dihydroxy-3-methylbutanoate:NADP+ oxidoreductase (isomerizing), EC 1.1.1.86
   NADP + (2R)-2,3-dihydroxy-3-methylbutanoate <=> NADPH + H+ + (2S)-2-hydroxy-2-methyl-3-oxobutanoate  (cytosol)
   Genes: MASE_RS19365 or MASE_RS19365

ATP biosynthesis
1. F(1)-ATPase, EC 7.1.2.2, 3.6.3.14
   ADP [cytosol] + Phosphate [cytosol] + 4 H+ [extracellular space] <=> H2O [cytosol] + ATP [cytosol] + 3 H+ [cytosol]
   Genes: MASE_RS19695 and MASE_RS19705 and MASE_RS19720 and MASE_RS19690 and MASE_RS19710 and MASE_RS19730 and MASE_RS19700 and MASE_RS19715 and MASE_RS19725

bis(guanylyl molybdenum cofactor) biosynthesis
1. [c0]
   H+ + Molybdopterin + Mo-molybdopterin <=> H2O + bis(molybdenum cofactor)  (cytosol)
   Genes: MASE_RS07810
2. [c0], EC 2.7.7.77
   2 GTP + bis(molybdenum cofactor) <=> 2 PPi + bis(guanylyl molybdopterin) cofactor  (cytosol)
   Genes: MASE_RS07810

prenylated FMNH2 biosynthesis
1. [c0], EC 2.5.1.129
   FMNH2 + DMAP <=> Phosphate + 3,3,4,5-tetramethyl-7-[(2S,3S,4R)-2,3,4-trihydroxy-5-(phosphonatooxy)pentyl]-2,3-dihydro-1H,7H-naphtho[1,8-fg]pteridine-9,11(8H,10H)-dione  (cytosol)
   Genes: MASE_RS00795

biotin biosynthesis II
1. L-lysine:8-amino-7-oxononanoate aminotransferase, EC 2.6.1.105
   L-Lysine + 8-Amino-7-oxononanoate <=> 7-8-Diaminononanoate + 2-Aminoadipate 6-semialdehyde  (cytosol)
   Genes: MASE_RS06240

thiazole biosynthesis I (facultative anaerobic bacteria)
1. [c0], EC 4.1.99.19
   NADPH + S-Adenosyl-L-methionine + L-Tyrosine => NADP + L-Methionine + p-Cresol + 5'-Deoxyadenosine + Iminoglycine  (cytosol)
   Genes: MASE_RS00455

guanylyl molybdenum cofactor biosynthesis
1. MobA, EC 2.7.7.77
   GTP + Mo-molybdopterin <=> PPi + MGD  (cytosol)
   Genes: MASE_RS07810

superpathway of L-methionine biosynthesis (by sulfhydrylation)
1. PAPS reductase, thioredoxin-dependent, EC 1.8.4.8
   3-phosphoadenylylsulfate + Red-Thioredoxin => Adenosine 3-5-bisphosphate + H+ + Sulfite + Ox-Thioredoxin  (cytosol)
   Genes: MASE_RS15790

methylerythritol phosphate pathway I
1. [c0], EC 1.17.7.3
   H2O + 1-Hydroxy-2-methyl-2-butenyl 4-diphosphate + Oxidized-flavodoxins <=> 2 H+ + 2-C-methyl-D-erythritol2-4-cyclodiphosphate + Reduced-flavodoxins  (cytosol)
   Genes: MASE_RS12810

mycobacterial sulfolipid biosynthesis
1. [c0], EC 2.8.2.37
   3-phosphoadenylylsulfate + TRHL => Adenosine 3-5-bisphosphate + H+ + 2-O-sulfo-alpha,alpha-trehalose  (cytosol)
   Genes: MASE_RS08425 and MASE_RS05150

Entner-Doudoroff pathway III (semi-phosphorylative)
1. RXN-3443, EC 1.2.1.3
   H2O + NAD + Glyceraldehyde3-phosphate => NADH + 2 H+ + 3-Phosphoglycerate  (cytosol)
   Genes: MASE_RS02125 and MASE_RS15505

thioredoxin pathway
1. NADPH-thioredoxin reductase, EC 1.8.1.9
   NADP + Red-Thioredoxin <=> NADPH + H+ + Ox-Thioredoxin  (cytosol)
   Genes: MASE_RS10340 and MASE_RS08545

glycogen degradation I
1. maltodextrin phosphorylase, EC 2.4.1.1
   Phosphate + Maltotetraose <=> Glucose-1-phosphate + Amylotriose  (cytosol)
   Genes: MASE_RS06965

Transport, Vacuolar
1. H2Ot5
   H2O [extracellular space] <=> H2O [cytosol]

aminopropanol phosphate biosynthesis II
1. L-2-amino-3-oxobutanoate decarboxylation (spontaneous)
   H+ + L-2-Amino-acetoacetate => CO2 + Aminoacetone  (cytosol)

Transport, Nuclear
1. CO2 transporter via diffusion
   CO2 [extracellular space] <=> CO2 [cytosol]

L-lysine degradation VII
1. RXN-8243
   H2O2 + 2-Oxo-6-aminocaproate => H2O + CO2 + 5-Aminopentanoate  (cytosol)

5'-deoxyadenosine degradation II
1. 5'-deoxyadenosine ribohydrolase, EC 3.2.2.9
   H2O + 5'-Deoxyadenosine => 5'-deoxyribose + Adenine  (cytosol)
   Genes: MASE_RS14795

L-cysteine degradation III
1. 3-Mercaptopyruvate:sulfide sulfurtransferase, EC 2.8.1.2
   Mercaptopyruvate + trdrd <=> Pyruvate + H+ + H2S + trdox  (cytosol)
   Genes: MASE_RS01900

Naphthalene degradation
1. cis-1,2-dihydronaphthalene-1,2-diol:NAD+ 1,2-oxidoreductase, EC 1.3.1.29
   cis-1,2-Dihydronaphthalene-1,2-diol + NAD => 1,2-Naphthalenediol + NADH + H+  (cytosol)
   Genes: MASE_RS07990
2. salicylaldehyde:NAD+ oxidoreductase, EC 1.2.1.65, 1.2.1.-
   H2O + 2 NAD => NADH + 3 H+  (cytosol)
   Genes: MASE_RS17755

Lipoic acid metabolism
1. Lipoyl synthase, EC 2.8.1.8
   Protein N6-(octanoyl)lysine + 4Fe-4S + 2 S-Adenosyl-L-methionine + Reducedferredoxin + 4 H+ => Protein N6-(dihydrolipoyl)lysine + Gcv-H + 4 Fe2+ + 2 H2S + 2 5'-Deoxyadenosine + 2 L-Methionine + Oxidizedferredoxin  (cytosol)
   Genes: sufT and lipA

Tropane, piperidine and pyridine alkaloid biosynthesis
1. L-Lysine:NAD+ 6-oxidoreductase (deaminating), EC 1.4.1.18
   H2O + NAD + L-Lysine => NADH + NH3 + H+ + 2-Aminoadipate 6-semialdehyde  (cytosol)
   Genes: MASE_RS17755
2. (S)-2-Amino-6-oxohexanoate hydro-lyase (spontaneous), EC 1.4.1.18
   2-Aminoadipate 6-semialdehyde => H2O + 2 H+ + delta1-Piperideine-6-L-carboxylate  (cytosol)

Toluene degradation
1. Benzaldehyde:NAD+ oxidoreductase, EC 1.2.1.28, 1.2.1.29
   H2O + 2 NAD => NADH + 2 H+ + Benzoate  (cytosol)
   Genes: MASE_RS18975

Ascorbate and aldarate metabolism
1. L-Arabinonate hydro-lyase, EC 4.2.1.25
   L-Arabinonate => 2 H2O  (cytosol)
   Genes: MASE_RS19345

catechol degradation to beta-ketoadipate
1. 2,5-Dihydro-5-oxofuran-2-acetate lyase (decyclizing), EC 5.5.1.1
   Muconolactone => 2 H+  (cytosol)
   Genes: MASE_RS02875

pyruvate fermentation to propanoate I
1. Propanoyl-CoA: succinate CoA-transferase, EC 2.8.3.27
   Succinate + Propionyl-CoA => Succinyl-CoA + Propionate  (cytosol)
   Genes: MASE_RS00645

lactose and galactose degradation I
1. 6-phospho-beta-galactosidase, EC 3.2.1.85
   2 H2O => 2 D-Glucose  (cytosol)
   Genes: MASE_RS19635

L-glutamate degradation V (via hydroxyglutarate)
1. (R)-2-hydroxyglutarate:NAD+ 2-oxidireductase, EC 1.1.1.399, 1.1.1.95
   2 NAD => NADH + 2-Oxoglutarate + H+  (cytosol)
   Genes: MASE_RS13925 or MASE_RS09235

L-rhamnose degradation III
1. L-2-keto-3-deoxyrhamnoate 4-dehydrogenase, EC 1.1.1.401
   2 NAD => NADH + 2 H+  (cytosol)
   Genes: MASE_RS07915

myo-inositol degradation II
1. 5-keto-L-gluconate epimerase, EC 5.3.3.-
   5-dehydro-L-gluconate => D-Tagaturonate  (cytosol)
   Genes: MASE_RS01330

apicidin biosynthesis
1. Reduction of delta1-Piperideine-6-L-carboxylate to L-pipecolate with NADPH
   NADPH + 3 H+ + delta1-Piperideine-6-L-carboxylate => 2 NADP + L-Pipecolate  (cytosol)
   Genes: MASE_RS14380

2-methylcitrate cycle II
1. 2-methylcitrate dehydratase (2-methyl-trans-aconitate forming), EC 4.2.1.117
   2-Methylcitrate => (1E)-1-methylprop-1-ene-1,2,3-tricarboxylate + H2O  (cytosol)
   Genes: acnD
2. 2-methylaconitate isomerase, EC 5.3.3.-
   (1E)-1-methylprop-1-ene-1,2,3-tricarboxylate <=> cis-2-Methylaconitate  (cytosol)
   Genes: prpF